A KEGG organism pathway
Organism: Chlamydia trachomatis L2b/LST (Prokaryotes > Bacteria > Chlamydiota > Chlamydia)
Projected from a reference pathway through KEGG orthologs, so not all of it need apply to this organism.

Reaction sequence 1:
1) UMP <=> UDP. ATP + UMP <=> ADP + UDP (R00158, EC 2.7.4.22). Catalysed by uridylate kinase: L2BLST_00715.
2) UDP <=> UTP. ATP + UDP <=> ADP + UTP (R00156, EC 2.7.4.6). Catalysed by nucleoside-diphosphate kinase: L2BLST_00525.
3) UTP => CTP. ATP + UTP + Ammonia <=> ADP + Orthophosphate + CTP (R00571, EC 6.3.4.2). Catalysed by CTP synthase: L2BLST_00184. Alternatively: ATP + UTP + L-Glutamine + H2O <=> ADP + Orthophosphate + CTP + L-Glutamate (R00573, EC 6.3.4.2). Catalysed by CTP synthase: L2BLST_00184.
4) CTP <=> CDP. ATP + CDP <=> ADP + CTP (R00570, EC 2.7.4.6). Catalysed by nucleoside-diphosphate kinase: L2BLST_00525.

Reaction sequence 2:
1) ADP => dADP. dADP + Thioredoxin disulfide + H2O <=> Thioredoxin + ADP (R02017, EC 1.17.4.1). Catalysed by ribonucleoside-diphosphate reductase alpha chain: L2BLST_00880; ribonucleoside-diphosphate reductase beta chain: L2BLST_00881.
2) dADP => dATP. ATP + dADP <=> ADP + dATP (R01137, EC 2.7.4.6). Catalysed by nucleoside-diphosphate kinase: L2BLST_00525.
3) New starting compound: GDP => dGDP. dGDP + Thioredoxin disulfide + H2O <=> GDP + Thioredoxin (R02019, EC 1.17.4.1). Catalysed by ribonucleoside-diphosphate reductase alpha chain: L2BLST_00880; ribonucleoside-diphosphate reductase beta chain: L2BLST_00881.
4) dGDP => dGTP. ATP + dGDP <=> ADP + dGTP (R01857, EC 2.7.4.6). Catalysed by nucleoside-diphosphate kinase: L2BLST_00525.
5) New starting compound: CDP => dCDP. dCDP + Thioredoxin disulfide + H2O <=> Thioredoxin + CDP (R02024, EC 1.17.4.1). Catalysed by ribonucleoside-diphosphate reductase alpha chain: L2BLST_00880; ribonucleoside-diphosphate reductase beta chain: L2BLST_00881.
6) dCDP <=> dCTP. ATP + dCDP <=> ADP + dCTP (R02326, EC 2.7.4.6). Catalysed by nucleoside-diphosphate kinase: L2BLST_00525.
7) New starting compound: UDP => dUDP. dUDP + Thioredoxin disulfide + H2O <=> Thioredoxin + UDP (R02018, EC 1.17.4.1). Catalysed by ribonucleoside-diphosphate reductase alpha chain: L2BLST_00880; ribonucleoside-diphosphate reductase beta chain: L2BLST_00881.
8) dUDP <=> dUTP. ATP + dUDP <=> ADP + dUTP (R02331, EC 2.7.4.6). Catalysed by nucleoside-diphosphate kinase: L2BLST_00525.

Reaction sequence 3 (genes listed for only part of it):
1) UDP => dUDP. Reaction R02018 (L2BLST_00880, L2BLST_00881), as in step 7 of reaction sequence 2.
2) dUDP <=> dUTP. Reaction R02331 (L2BLST_00525), as in step 8 of reaction sequence 2.
3) dUTP => dUMP. dUTP + H2O <=> dUMP + Diphosphate (R02100, EC 3.6.1.23). Catalysed by dUTP diphosphatase: L2BLST_00297.
4) dUMP => dTMP. Reaction R02101 or R06613. No gene is listed for this step.
5) dTMP => dTDP. ATP + dTMP <=> ADP + dTDP (R02094, EC 2.7.4.9). Catalysed by dTMP kinase: L2BLST_00189.
6) dTDP <=> dTTP. ATP + dTDP <=> ADP + dTTP (R02093, EC 2.7.4.6). Catalysed by nucleoside-diphosphate kinase: L2BLST_00525.

Further reactions:
* UMP => Uridine. UMP + H2O <=> Uridine + Orthophosphate (R00963, EC 3.1.3.5). Catalysed by 5'/3'-nucleotidase: L2BLST_00221.
* dUMP => dUDP. ATP + dUMP <=> ADP + dUDP (R02098, EC 2.7.4.9). Catalysed by dTMP kinase: L2BLST_00189.
* dUMP => Deoxyuridine. dUMP + H2O <=> Deoxyuridine + Orthophosphate (R02102, EC 3.1.3.5). Catalysed by 5'/3'-nucleotidase: L2BLST_00221.
* dTMP => Thymidine. dTMP + H2O <=> Thymidine + Orthophosphate (R01569, EC 3.1.3.5). Catalysed by 5'/3'-nucleotidase: L2BLST_00221.
* dTTP => dTMP. dTTP + H2O <=> dTMP + Diphosphate (R11323, EC 3.6.1.-). Catalysed by nucleoside triphosphate pyrophosphatase: L2BLST_00360.
* UTP => UMP. UTP + H2O <=> UMP + Diphosphate (R00662, EC 3.6.1.-). Catalysed by nucleoside triphosphate pyrophosphatase: L2BLST_00360.
* CTP => CMP. CTP + H2O <=> CMP + Diphosphate (R00515, EC 3.6.1.-). Catalysed by nucleoside triphosphate pyrophosphatase: L2BLST_00360.
* CMP => Cytidine. CMP + H2O <=> Cytidine + Orthophosphate (R00511, EC 3.1.3.5). Catalysed by 5'/3'-nucleotidase: L2BLST_00221.
* CMP <=> CDP. ATP + CMP <=> ADP + CDP (R00512, EC 2.7.4.25). Catalysed by CMP/dCMP kinase: L2BLST_00471.
* dCMP => Deoxycytidine. dCMP + H2O <=> Deoxycytidine + Orthophosphate (R01664, EC 3.1.3.5). Catalysed by 5'/3'-nucleotidase: L2BLST_00221.
* dCMP <=> dCDP. ATP + dCMP <=> ADP + dCDP (R01665, EC 2.7.4.25). Catalysed by CMP/dCMP kinase: L2BLST_00471.
* 2'-Deoxy-5-hydroxymethylcytidine-5'-diphosphate => 2'-Deoxy-5-hydroxymethylcytidine-5'-triphosphate. 2'-Deoxy-5-hydroxymethylcytidine-5'-diphosphate + ATP <=> 2'-Deoxy-5-hydroxymethylcytidine-5'-triphosphate + ADP (R00139, EC 2.7.4.6). Catalysed by nucleoside-diphosphate kinase: L2BLST_00525.
* dCTP => dUTP. dCTP + H2O <=> dUTP + Ammonia (R02325, EC 3.5.4.13). Catalysed by dCTP deaminase: L2BLST_00041.
* 3'-UMP => Uridine. 3'-UMP + H2O <=> Uridine + Orthophosphate (R01877, EC 3.1.3.6). Catalysed by 5'/3'-nucleotidase: L2BLST_00221.
* 3'-CMP => Cytidine. 3'-CMP + H2O <=> Cytidine + Orthophosphate (R02370, EC 3.1.3.6). Catalysed by 5'/3'-nucleotidase: L2BLST_00221.

This pathway is Pyrimidine metabolism - Chlamydia trachomatis L2b/LST.
KEGG pathway ctrl00240
Class: Metabolism > Nucleotide metabolism

Modules complete in this genome:
* Pyrimidine ribonucleotide biosynthesis, UMP => UDP/UTP,CDP/CTP (M00052)
* Deoxyribonucleotide biosynthesis, ADP/GDP/CDP/UDP => dATP/dGTP/dCTP/dUTP (M00053)
